consensus_com (YunliEricHsieh/IMIC): Reactions with no subsystem (part 147 of 162)
Organism: an organism or community that the file does not name
46886 reactions and 11786 genes.

42288. MNXR191004_c3
   MNXM3 + MNXM314 + MNXM727276 → MNXM11 + MNXM728294 + MNXM1104283  (cytosol_3)
   Genes: HLX45_06040 or HLX45_12970 or HLX45_13110

42289. MNXR192390_c3
   MNXM1104283 + MNXM1105936 → MNXM1105762 + MNXM1104173  (cytosol_3)
   Genes: HLX45_06710 or HLX45_09635 or HLX45_11755

42290. MNXR152821_c3_r
   MNXM1 + MNXM10 + MNXM1104173 → MNXM8 + MNXM1104283  (cytosol_3)
   Genes: HLX45_06465 or HLX45_06470

42291. MNXR192391_c3
   MNXM1 + MNXM1104283 + MNXM1105937 → MNXM1105762 + MNXM1104173  (cytosol_3)

42292. MNXR192390_c3_r
   MNXM1105762 + MNXM1104173 → MNXM1104283 + MNXM1105936  (cytosol_3)
   Genes: HLX45_06710 or HLX45_09635 or HLX45_11755

42293. MNXR190984_c3
   H2O + MNXM1104283 → MNXM1 + MNXM314 + MNXM727276  (cytosol_3)

42294. MNXR191057_c3
   3 MNXM1 + 2 MNXM738702 + MNXM314 + MNXM1106093 → H2O + 2 MNXM5 + MNXM108 + MNXM13 + MNXM727276  (cytosol_3)
   Genes: HLX45_06695

42295. MNXR94774_c3
   MNXM3 + MNXM34740 + MNXM108 → MNXM11 + MNXM728294 + MNXM734041  (cytosol_3)

42296. MNXR153042_c3_r
   MNXM1 + MNXM11 + MNXM728294 + MNXM730168 → MNXM3 + MNXM1108206 + MNXM90752  (cytosol_3)

42297. MNXR153021_c3
   H2O + MNXM3 + MNXM37 + MNXM1108206 → MNXM1 + MNXM11 + MNXM728294 + MNXM741173 + MNXM1107821  (cytosol_3)
   Genes: HLX45_09550 or HLX45_12375

42298. MNXR153029_c3
   MNXM3 + MNXM1107821 + MNXM90665 → MNXM1 + MNXM11 + MNXM728294 + MNXM741178  (cytosol_3)
   Genes: HLX45_01235

42299. MNXR145486_c3_r
   MNXM1 + MNXM11 + MNXM728294 + MNXM741246 → MNXM3 + MNXM1106164 + MNXM90881  (cytosol_3)
   Genes: HLX45_08545

42300. MNXR146932_c3
   H2O + MNXM8 + MNXM1106164 → MNXM1 + MNXM10 + MNXM729302 + MNXM1108542  (cytosol_3)
   Genes: HLX45_08850

42301. MNXR99876_c3
   MNXM1 + MNXM10 + MNXM77 → MNXM8 + MNXM66  (cytosol_3)
   Genes: HLX45_02760

42302. MNXR99859_c3
   MNXM89949 + MNXM66 → MNXM740692 + MNXM91047  (cytosol_3)
   Genes: HLX45_11885

42303. MNXR95143_c3
   MNXM3 + MNXM1107900 + MNXM740692 → MNXM11 + MNXM728294 + MNXM89949  (cytosol_3)

42304. MNXR136150_c3_r
   MNXM1 + MNXM11 + MNXM728294 + MNXM18743 → MNXM3 + MNXM727276 + MNXM8601  (cytosol_3)
   Genes: HLX45_05390 or HLX45_06040 or HLX45_07695 or HLX45_08895 or HLX45_09665 or HLX45_10280 or HLX45_12970 or HLX45_14965 or HLX45_15585

42305. MNXR94775_c3
   MNXM3 + MNXM3453 + MNXM1107900 → MNXM11 + MNXM728294 + MNXM739991  (cytosol_3)

42306. MNXR136151_c3_r
   MNXM1 + MNXM11 + MNXM728294 + MNXM16086 → MNXM3 + MNXM727276 + MNXM8600  (cytosol_3)
   Genes: HLX45_05390 or HLX45_06040 or HLX45_07695 or HLX45_08895 or HLX45_09665 or HLX45_10280 or HLX45_12970 or HLX45_14965 or HLX45_15585

42307. MNXR94776_c3
   MNXM3 + MNXM729358 + MNXM236 → MNXM11 + MNXM728294 + MNXM737492  (cytosol_3)

42308. MNXR136152_c3_r
   MNXM1 + MNXM11 + MNXM728294 + MNXM18744 → MNXM3 + MNXM727276 + MNXM8602  (cytosol_3)
   Genes: HLX45_05390 or HLX45_06040 or HLX45_07695 or HLX45_08895 or HLX45_09665 or HLX45_10280 or HLX45_12970 or HLX45_14965 or HLX45_15585

42309. MNXR94777_c3
   MNXM3 + MNXM3455 + MNXM1107708 → MNXM11 + MNXM728294 + MNXM731815  (cytosol_3)

42310. MNXR190476_c3_r
   MNXM11 + MNXM3196 → MNXM1104453 + MNXM1156  (cytosol_3)

42311. MNXR188491_c3
   MNXM1 + MNXM1104453 + MNXM274 → MNXM11 + MNXM1108016  (cytosol_3)
   Genes: HLX45_00260

42312. MNXR146535_c3_r
   MNXM11 + MNXM5574 → MNXM1104453 + MNXM740930  (cytosol_3)

42313. MNXR188515_c3
   2 MNXM1 + MNXM1104453 + MNXM555 → MNXM11 + MNXM13 + MNXM1108016  (cytosol_3)
   Genes: HLX45_09890

42314. MNXR114669_c3_r
   MNXM11 + MNXM1103916 → H2O + MNXM1100966  (cytosol_3)
   Genes: HLX45_03450

42315. MNXR114669_c3
   H2O + MNXM1100966 → MNXM11 + MNXM1103916  (cytosol_3)
   Genes: HLX45_03450

42316. MNXR189022_c3
   MNXM1104453 + MNXM174 → MNXM11 + MNXM1104385  (cytosol_3)
   Genes: HLX45_08075

42317. MNXR188149_c3
   H2O + MNXM3 + MNXM37 + MNXM1104385 → 2 MNXM1 + MNXM11 + MNXM728294 + MNXM741173 + MNXM1101285  (cytosol_3)
   Genes: HLX45_11085

42318. MNXR188121_c3
   MNXM286 + MNXM1101285 → MNXM1103285 + MNXM735047  (cytosol_3)
   Genes: HLX45_07440

42319. MNXR188119_c3_r
   MNXM40333 + MNXM1103285 → MNXM3 + MNXM1101285  (cytosol_3)
   Genes: HLX45_07440

42320. MNXR188145_c3
   2 MNXM1 + MNXM738702 + MNXM1101285 → MNXM5 + MNXM729302 + MNXM1101868  (cytosol_3)
   Genes: HLX45_07705

42321. MNXR188247_c3
   H2O + MNXM1101868 → MNXM1104518  (cytosol_3)
   Genes: HLX45_09615

42322. MNXR190625_c3_r
   MNXM1103936 + MNXM1104518 → MNXM1103365 + MNXM1102376  (cytosol_3)
   Genes: HLX45_09615

42323. BIOMASS_Reaction_3
   48.6015 H2O + 0.001831 MNXM8 + 0.000447 MNXM5 + 0.221055 MNXM114 + 54.1248 MNXM3 + 0.000576 MNXM727276 + 0.26316 MNXM741173 + 0.000223 MNXM256 + 0.000223 MNXM1105936 + 0.000223 MNXM270 + 0.26316 MNXM37 + 0.215096 MNXM1103553 + 0.026166 MNXM286 + 0.000223 MNXM1102072 + 0.241055 MNXM1108206 + 0.09158 MNXM738068 + 0.000223 MNXM1102376 + 0.000223 MNXM1103936 + 0.513689 MNXM1105732 + 0.612638 MNXM29 + 0.0001 MNXM223 + 0.241055 MNXM1107821 + 0.153686 MNXM738804 + 0.094738 MNXM1107769 + 0.343161 MNXM1106164 + 0.215792 MNXM737787 + 0.253687 MNXM142 + 0.295792 MNXM739527 + 0.185265 MNXM741664 + 0.005205 MNXM128 + 0.195193 MNXM95 + 0.004338 MNXM58 + 0.005205 MNXM735978 + 0.0001 MNXM90960 + 0.144104 MNXM1101474 + 0.133508 MNXM1103718 + 0.000709 MNXM731166 + 0.006715 MNXM726711 + 0.007808 MNXM726712 + 0.000223 MNXM1102150 + 0.137896 MNXM76 + 0.290529 MNXM728337 + 0.008675 MNXM653 + 0.000691 MNXM2255 + 0.027017 MNXM344 + 0.027017 MNXM360 + 0.026166 MNXM394 + 0.000223 MNXM161 + 0.056843 MNXM741553 + 0.1 MNXM739668 + 0.423162 MNXM199 + 0.000341 MNXM729215 + 0.450531 MNXM1106761 → 53.95 MNXM1 + 0.773903 MNXM11 + 53.9457 MNXM9 + 53.95 MNXM40333 + BIOMASS  (cytosol_3)

42324. MNXR99400_c3
   4 MNXM1 + 3 MNXM738702 + MNXM314 + MNXM735438 + MNXM1106093 → 3 H2O + 3 MNXM5 + MNXM1107900 + MNXM13 + MNXM727276  (cytosol_3)
   Genes: HLX45_06695

42325. MNXR191012_c3
   MNXM3 + MNXM1107900 + MNXM727276 → MNXM11 + MNXM728294 + MNXM1106135  (cytosol_3)
   Genes: HLX45_06040 or HLX45_12970 or HLX45_13110

42326. MNXR190846_c3
   MNXM1106135 → MNXM1104633  (cytosol_3)
   Genes: HLX45_11790 or HLX45_12285

42327. MNXR152824_c3_r
   MNXM1 + MNXM10 + MNXM1104633 → MNXM8 + MNXM1106160  (cytosol_3)
   Genes: HLX45_06465 or HLX45_06470

42328. MNXR192392_c3
   MNXM1106160 + MNXM1105936 → MNXM1105762 + MNXM1104633  (cytosol_3)
   Genes: HLX45_06710 or HLX45_09635

42329. MNXR192392_c3_r
   MNXM1105762 + MNXM1104633 → MNXM1106160 + MNXM1105936  (cytosol_3)
   Genes: HLX45_06710 or HLX45_09635

42330. MNXR152825_c3
   MNXM1105936 + MNXM1104352 → MNXM1105762 + MNXM1104783  (cytosol_3)
   Genes: HLX45_06710 or HLX45_09635

42331. MNXR190960_c3
   MNXM738702 + MNXM1104783 → MNXM5 + MNXM1104352  (cytosol_3)
   Genes: HLX45_07595

42332. MNXR153221_c3
   2 MNXM1 + MNXM735438 + MNXM1104352 + 2 MNXM726619 → 2 H2O + MNXM1105956 + 2 MNXM726600  (cytosol_3)
   Genes: HLX45_13165

42333. MNXR135910_c3
   MNXM1105956 → MNXM1104783  (cytosol_3)
   Genes: HLX45_11790 or HLX45_12285

42334. MNXR152825_c3_r
   MNXM1105762 + MNXM1104783 → MNXM1105936 + MNXM1104352  (cytosol_3)
   Genes: HLX45_06710 or HLX45_09635

42335. MNXR190988_c3
   H2O + MNXM1104352 → MNXM1 + MNXM236 + MNXM727276  (cytosol_3)

42336. MNXR191061_c3
   3 MNXM1 + 2 MNXM738702 + MNXM108 + MNXM1106093 → H2O + 2 MNXM5 + MNXM236 + MNXM13 + MNXM727276  (cytosol_3)
   Genes: HLX45_06695

42337. MNXR153511_c3
   8 H2O + 8 MNXM8 + MNXM3 + MNXM236 + 9 MNXM727276 + 8 MNXM1105936 → 8 MNXM1 + 8 MNXM10 + MNXM11 + MNXM728294 + 9 MNXM1104266 + 8 MNXM1105762  (cytosol_3)
   Genes: HLX45_10935

42338. MNXR152952_c3
   2 MNXM1 + MNXM10 + MNXM144 → H2O + MNXM8 + MNXM736082  (cytosol_3)
   Genes: HLX45_01400 or HLX45_02140 or HLX45_05525 or HLX45_06820 or HLX45_07510 or HLX45_13045 or HLX45_13260

42339. MNXR152952_c3_r
   H2O + MNXM8 + MNXM736082 → 2 MNXM1 + MNXM10 + MNXM144  (cytosol_3)
   Genes: HLX45_01400 or HLX45_02140 or HLX45_05525 or HLX45_06820 or HLX45_07510 or HLX45_13045 or HLX45_13260

42340. MNXR107282_c3
   MNXM10 + MNXM1218 → MNXM8 + MNXM734080  (cytosol_3)
   Genes: HLX45_07365

42341. MNXR97898_c3
   MNXM734080 → H2O + MNXM649  (cytosol_3)
   Genes: HLX45_02395

42342. MNXR113581_c3
   MNXM8 + MNXM734080 → MNXM10 + MNXM13 + MNXM145  (cytosol_3)
   Genes: HLX45_10975

42343. MNXR107871_c3
   MNXM1 + MNXM10 + MNXM1103496 → MNXM8 + MNXM716  (cytosol_3)
   Genes: HLX45_01400 or HLX45_02140 or HLX45_06820 or HLX45_07510 or HLX45_13045 or HLX45_13260

42344. MNXR190460_c3
   MNXM1104774 + MNXM716 → MNXM1105939 + MNXM25  (cytosol_3)
   Genes: HLX45_06810

42345. MNXR100555_c3
   MNXM1 + MNXM10 + MNXM1105939 → MNXM8 + MNXM1104364  (cytosol_3)
   Genes: HLX45_01695 or HLX45_06475 or HLX45_06805

42346. MNXR152451_c3_r
   MNXM1 + MNXM1104364 → H2O + MNXM1108440  (cytosol_3)
   Genes: HLX45_12980

42347. MNXR152451_c3
   H2O + MNXM1108440 → MNXM1 + MNXM1104364  (cytosol_3)
   Genes: HLX45_12980

42348. MNXR99406_c3
   4 MNXM1 + 3 MNXM738702 + MNXM108 + MNXM735438 + MNXM1106093 → 3 H2O + 3 MNXM5 + MNXM1107708 + MNXM13 + MNXM727276  (cytosol_3)
   Genes: HLX45_06695

42349. MNXR151340_c3
   MNXM3 + MNXM1107708 + MNXM727276 → MNXM11 + MNXM728294 + MNXM1105956  (cytosol_3)
   Genes: HLX45_06040 or HLX45_12970 or HLX45_13110

42350. MNXR180668_c3
   H2O + MNXM1105956 → MNXM1 + MNXM1107708 + MNXM727276  (cytosol_3)

42351. MNXR99246_c3
   8 H2O + 8 MNXM8 + MNXM3 + MNXM1107708 + 9 MNXM727276 + 7 MNXM1105936 → 8 MNXM1 + 8 MNXM10 + MNXM11 + MNXM728294 + 9 MNXM1104266 + 7 MNXM1105762  (cytosol_3)
   Genes: HLX45_10935

42352. MNXR126204_c3
   MNXM1 + MNXM10 + MNXM1104649 → MNXM8 + MNXM1105985  (cytosol_3)
   Genes: HLX45_01430 or HLX45_01705 or HLX45_06035 or HLX45_06160 or HLX45_06465 or HLX45_06470 or HLX45_08855 or HLX45_09635

42353. MNXR190541_c3
   MNXM735438 + 2 MNXM1105985 → 2 H2O + 2 MNXM1104649  (cytosol_3)
   Genes: HLX45_01705 or HLX45_06035

42354. MNXR190958_c3
   H2O + MNXM1104649 → MNXM1104693  (cytosol_3)
   Genes: HLX45_06060 or HLX45_09630 or HLX45_12285 or HLX45_12980

42355. MNXR188214_c3
   MNXM8 + MNXM1104693 → MNXM1 + MNXM10 + MNXM1104585  (cytosol_3)
   Genes: HLX45_01695 or HLX45_06705

42356. MNXR152340_c3
   MNXM1 + MNXM10 + MNXM731472 → MNXM8 + MNXM1107410  (cytosol_3)
   Genes: HLX45_09515

42357. MNXR152000_c3
   MNXM3 + MNXM1105732 + MNXM1107410 → MNXM1 + MNXM9 + MNXM40333 + MNXM732162  (cytosol_3)
   Genes: HLX45_01455

42358. MNXR191069_c3
   8 MNXM1 + 6 MNXM738702 + MNXM1104266 + 3 MNXM1106093 → 2 H2O + 6 MNXM5 + 3 MNXM13 + 4 MNXM727276 + MNXM750  (cytosol_3)
   Genes: HLX45_06695

42359. MNXR101743_c3
   3 H2O + 3 MNXM5 + MNXM652 → 4 MNXM1 + 3 MNXM738702 + MNXM1485  (cytosol_3)

42360. MNXR101743_c3_r
   4 MNXM1 + 3 MNXM738702 + MNXM1485 → 3 H2O + 3 MNXM5 + MNXM652  (cytosol_3)

42361. MNXR104541_c3
   H2O + MNXM5 + MNXM172 → 2 MNXM1 + MNXM738702 + MNXM25  (cytosol_3)
   Genes: HLX45_07510 or HLX45_13045

42362. MNXR99417_c3
   2 MNXM1 + MNXM738702 + MNXM726234 + MNXM731937 → H2O + MNXM5 + MNXM13 + MNXM740692 + MNXM162426  (cytosol_3)
   Genes: HLX45_06705

42363. MNXR95560_c3
   MNXM162426 + MNXM91053 → MNXM740692 + MNXM90512  (cytosol_3)

42364. MNXR95146_c3
   MNXM3 + MNXM402 + MNXM740692 → MNXM11 + MNXM728294 + MNXM726234  (cytosol_3)

42365. MNXR99087_c3
   H2O + MNXM726234 → MNXM1 + MNXM402 + MNXM740692  (cytosol_3)
   Genes: HLX45_06695

42366. MNXR99561_c3
   4 MNXM1 + MNXM735438 + 4 MNXM726711 → 2 H2O + 4 MNXM726712  (cytosol_3)
   Genes: HLX45_08205

42367. MNXR153576_c3
   MNXM1 + MNXM738702 + MNXM727218 → MNXM5 + MNXM727502  (cytosol_3)

42368. MNXR104650_c3
   3 H2O + 3 MNXM5 + MNXM124865 → 5 MNXM1 + 3 MNXM738702 + MNXM726339  (cytosol_3)
   Genes: HLX45_07180 or HLX45_07185

42369. MNXR192638_c3
   MNXM1 + MNXM3 + MNXM1105927 → MNXM11 + MNXM1105936  (cytosol_3)
   Genes: HLX45_01985

42370. MNXR96367_c3
   MNXM1105936 + MNXM733506 → MNXM1105762 + MNXM737234  (cytosol_3)
   Genes: HLX45_01420

42371. MNXR99213_c3
   MNXM1105762 + MNXM509 → MNXM1105936 + MNXM223  (cytosol_3)
   Genes: HLX45_12985 or HLX45_14630 or (HLX45_07600 and HLX45_14625) or (HLX45_07600 and HLX45_12985 and HLX45_14625)

42372. MNXR155465_c3
   H2O + MNXM1105936 + MNXM1275 → MNXM729302 + MNXM1105762 + MNXM276  (cytosol_3)

42373. MNXR99543_c3
   MNXM1105762 + 2 MNXM730707 → 2 MNXM1 + MNXM1105936 + 2 MNXM726711 + 2 MNXM883  (cytosol_3)

42374. MNXR155466_c3
   H2O + MNXM1105936 + MNXM1148 → MNXM1714 + MNXM729302 + MNXM1105762  (cytosol_3)

42375. MNXR104253_c3
   MNXM1105762 + 2 MNXM146231 → 4 MNXM1 + MNXM1105936 + 2 MNXM726711 + 2 MNXM145924  (cytosol_3)
   Genes: HLX45_02730

42376. MNXR99245_c3
   6 H2O + 6 MNXM8 + MNXM3 + MNXM314 + 7 MNXM727276 + 6 MNXM1105936 → 6 MNXM1 + 6 MNXM10 + MNXM11 + MNXM728294 + 7 MNXM1104266 + 6 MNXM1105762  (cytosol_3)
   Genes: HLX45_10935

42377. MNXR108578_c3
   2 MNXM1 + 2 MNXM10 + MNXM735438 + MNXM1182 → H2O + 2 MNXM8 + MNXM732203  (cytosol_3)
   Genes: HLX45_10735

42378. MNXR190573_c3
   MNXM8 + MNXM727276 + MNXM664 → MNXM1 + MNXM10 + MNXM1104266 + MNXM75  (cytosol_3)
   Genes: (HLX45_06645 and HLX45_06650 and HLX45_06655) or (HLX45_04380 and HLX45_04385 and HLX45_04390 and HLX45_04395)

42379. MNXR134417_c3
   MNXM1 + MNXM10 + MNXM1137652 → H2O + MNXM8 + MNXM480  (cytosol_3)
   Genes: HLX45_01295

42380. MNXR152921_c3
   MNXM8 + MNXM733232 → MNXM1 + MNXM10 + MNXM20  (cytosol_3)
   Genes: HLX45_15525

42381. MNXR95015_c3
   2 MNXM1 + MNXM10 + MNXM733010 → H2O + MNXM8 + MNXM2687  (cytosol_3)
   Genes: HLX45_01400 or HLX45_02140 or HLX45_05525 or HLX45_05530 or HLX45_06820 or HLX45_07510 or HLX45_13260

42382. MNXR95015_c3_r
   H2O + MNXM8 + MNXM2687 → 2 MNXM1 + MNXM10 + MNXM733010  (cytosol_3)
   Genes: HLX45_01400 or HLX45_02140 or HLX45_05525 or HLX45_05530 or HLX45_06820 or HLX45_07510 or HLX45_13260

42383. MNXR110813_c3
   MNXM1 + MNXM10 + MNXM5666 → H2O + MNXM8 + MNXM3152  (cytosol_3)
   Genes: HLX45_13265

42384. MNXR110814_c3
   MNXM1104890 + MNXM3152 → MNXM1102128 + MNXM13157  (cytosol_3)
   Genes: HLX45_14455

42385. MNXR188728_c3
   MNXM1 + MNXM73 + MNXM1102128 → MNXM23 + MNXM1101474  (cytosol_3)
   Genes: HLX45_00110

42386. MNXR144933_c3
   MNXM1 + MNXM1101474 + MNXM1106067 → MNXM11 + MNXM1104754  (cytosol_3)
   Genes: HLX45_12340

42387. MNXR147757_c3
   MNXM1104754 + MNXM738571 → MNXM1102128 + MNXM741363  (cytosol_3)
   Genes: HLX45_14455

42388. MNXR146335_c3
   MNXM741334 + MNXM1102128 → H2O + MNXM572 + MNXM729079  (cytosol_3)
   Genes: HLX45_11180 and HLX45_13475

42389. MNXR105160_c3_r
   MNXM40333 + MNXM572 → MNXM3 + MNXM234  (cytosol_3)
   Genes: HLX45_14495

42390. MNXR188916_c3
   MNXM234 + MNXM1102150 → MNXM281 + MNXM257  (cytosol_3)
   Genes: HLX45_13025

42391. MNXR97804_c3
   MNXM3 + MNXM257 → MNXM40333 + MNXM152  (cytosol_3)
   Genes: HLX45_08310

42392. MNXR101937_c3
   MNXM3 + MNXM152 → MNXM40333 + MNXM394  (cytosol_3)
   Genes: HLX45_02810

42393. MNXR101887_c3
   MNXM8 + MNXM394 → MNXM1 + MNXM5 + MNXM152  (cytosol_3)
   Genes: HLX45_02600

42394. MNXR97804_c3_r
   MNXM40333 + MNXM152 → MNXM3 + MNXM257  (cytosol_3)
   Genes: HLX45_08310

42395. MNXR102035_c3
   H2O + MNXM257 → MNXM9 + MNXM420  (cytosol_3)
   Genes: HLX45_06600

42396. MNXR104885_c3
   MNXM3 + MNXM420 → MNXM1 + MNXM40333 + MNXM257  (cytosol_3)
   Genes: HLX45_03000

42397. MNXR192654_c3
   MNXM1 + MNXM738702 + MNXM1105927 → MNXM5 + MNXM1107623  (cytosol_3)
   Genes: HLX45_06845 or HLX45_15600

42398. MNXR192438_c3
   MNXM3 + MNXM1107623 → H2O + MNXM1105927 + MNXM286  (cytosol_3)
   Genes: HLX45_04770

42399. MNXR192636_c3
   H2O + MNXM1105927 → MNXM9 + MNXM270  (cytosol_3)
   Genes: HLX45_05075 or HLX45_08605

42400. MNXR192609_c3
   MNXM3 + MNXM270 → MNXM1 + MNXM40333 + MNXM1105927  (cytosol_3)
   Genes: HLX45_01985

42401. MNXR99608_c3
   MNXM1 + MNXM738702 + MNXM1105927 → MNXM5 + MNXM162674  (cytosol_3)
   Genes: HLX45_10900

42402. MNXR99490_c3
   MNXM735438 + MNXM11814 + MNXM162674 → H2O + MNXM1 + MNXM1105927 + MNXM726339 + MNXM8718  (cytosol_3)

42403. MNXR97400_c3
   MNXM1 + MNXM738702 + MNXM617 → MNXM5 + MNXM281  (cytosol_3)
   Genes: HLX45_13020

42404. MNXR97399_c3
   MNXM8 + MNXM281 → MNXM1 + MNXM10 + MNXM617  (cytosol_3)
   Genes: HLX45_09295 and HLX45_10810

42405. MNXR145716_c3
   MNXM1 + MNXM10 + MNXM1102150 → MNXM8 + MNXM1104393  (cytosol_3)
   Genes: HLX45_02410

42406. MNXR145582_c3
   MNXM123 + MNXM1104393 → MNXM1103936 + MNXM738804  (cytosol_3)
   Genes: HLX45_02405

42407. MNXR188141_c3
   MNXM8 + MNXM1103936 + MNXM29 → MNXM10 + MNXM13 + MNXM729302 + MNXM1102150  (cytosol_3)
   Genes: HLX45_02885 and HLX45_02890 and HLX45_02895

42408. MNXR148726_c3
   MNXM1 + MNXM10 + MNXM728706 → MNXM8 + MNXM728734  (cytosol_3)
   Genes: HLX45_06040 or HLX45_07415 or HLX45_07695 or HLX45_08895 or HLX45_09665 or HLX45_12545 or HLX45_12970 or HLX45_14965 or HLX45_02620

42409. MNXR149053_c3
   MNXM1 + MNXM728734 + MNXM731940 → MNXM13 + MNXM728607 + MNXM740696  (cytosol_3)
   Genes: HLX45_06040 or HLX45_07415 or HLX45_07695 or HLX45_08895 or HLX45_09665 or HLX45_12545 or HLX45_12970 or HLX45_14965 or HLX45_05275 or HLX45_05280

42410. MNXR152676_c3_r
   MNXM1 + MNXM738702 + MNXM728607 → MNXM5 + MNXM733050  (cytosol_3)
   Genes: HLX45_06040 or HLX45_07415 or HLX45_07695 or HLX45_08895 or HLX45_09665 or HLX45_12545 or HLX45_12970 or HLX45_14965 or HLX45_04935

42411. MNXR101798_c3
   H2O + MNXM5 → MNXM8 + MNXM9  (cytosol_3)
   Genes: HLX45_13515

42412. MNXR190634_c3
   MNXM8 + MNXM20 + MNXM727276 → MNXM10 + MNXM13 + MNXM1104774  (cytosol_3)
   Genes: HLX45_04380 or (HLX45_13090 and HLX45_15655 and HLX45_15755)

42413. MNXR149084_c3
   MNXM1 + MNXM10 + MNXM728724 → MNXM8 + MNXM728548  (cytosol_3)
   Genes: HLX45_06040 or HLX45_07415 or HLX45_07695 or HLX45_08895 or HLX45_09665 or HLX45_12545 or HLX45_12970 or HLX45_14965 or HLX45_02620

42414. MNXR149091_c3
   MNXM1 + MNXM728548 + MNXM731940 → MNXM13 + MNXM728603 + MNXM740696  (cytosol_3)
   Genes: HLX45_06040 or HLX45_07415 or HLX45_07695 or HLX45_08895 or HLX45_09665 or HLX45_12545 or HLX45_12970 or HLX45_14965 or HLX45_05275 or HLX45_05280

42415. MNXR152666_c3_r
   MNXM1 + MNXM738702 + MNXM728603 → MNXM5 + MNXM733097  (cytosol_3)
   Genes: HLX45_06040 or HLX45_07415 or HLX45_07695 or HLX45_08895 or HLX45_09665 or HLX45_12545 or HLX45_12970 or HLX45_14965 or HLX45_04935

42416. MNXR106443_c3
   H2O + MNXM5 + MNXM770 → 2 MNXM1 + MNXM738702 + MNXM20  (cytosol_3)
   Genes: HLX45_01400 or HLX45_02140 or HLX45_05525 or HLX45_06820 or HLX45_07510 or HLX45_13045 or HLX45_13260

42417. MNXR99896_c3
   MNXM1 + MNXM738702 + MNXM1280 → MNXM5 + MNXM9 + MNXM1093051  (cytosol_3)
   Genes: HLX45_07655

42418. MNXR103352_c3
   H2O + MNXM8 + MNXM1093051 → 2 MNXM1 + MNXM10 + MNXM741173  (cytosol_3)
   Genes: HLX45_01400 or HLX45_02140 or HLX45_05525 or HLX45_06820 or HLX45_07510 or HLX45_13260

42419. MNXR148945_c3
   MNXM1 + MNXM10 + MNXM728708 → MNXM8 + MNXM726235  (cytosol_3)
   Genes: HLX45_06040 or HLX45_07415 or HLX45_07695 or HLX45_08895 or HLX45_09665 or HLX45_12545 or HLX45_12970 or HLX45_14965 or HLX45_02620

42420. MNXR148953_c3
   MNXM1 + MNXM726235 + MNXM731940 → MNXM13 + MNXM728615 + MNXM740696  (cytosol_3)
   Genes: HLX45_06040 or HLX45_07415 or HLX45_07695 or HLX45_08895 or HLX45_09665 or HLX45_12545 or HLX45_12970 or HLX45_14965 or HLX45_05275 or HLX45_05280

42421. MNXR152663_c3_r
   MNXM1 + MNXM738702 + MNXM728615 → MNXM5 + MNXM728567  (cytosol_3)
   Genes: HLX45_06040 or HLX45_07415 or HLX45_07695 or HLX45_08895 or HLX45_09665 or HLX45_12545 or HLX45_12970 or HLX45_14965 or HLX45_04935

42422. MNXR191121_c3
   MNXM5 + MNXM89661 → MNXM738702 + MNXM20 + MNXM13  (cytosol_3)
   Genes: HLX45_00090

42423. MNXR95388_c3
   MNXM20 + MNXM817 → MNXM741173 + MNXM1062  (cytosol_3)
   Genes: HLX45_13535

42424. MNXR95388_c3_r
   MNXM741173 + MNXM1062 → MNXM20 + MNXM817  (cytosol_3)
   Genes: HLX45_13535

42425. MNXR95698_c3
   MNXM20 + MNXM1105732 → MNXM23 + MNXM741173  (cytosol_3)
   Genes: HLX45_06825 or HLX45_12265

42426. MNXR103107_c3
   MNXM3 + MNXM23 + MNXM9 → MNXM1 + MNXM11 + MNXM728294 + MNXM73  (cytosol_3)
   Genes: HLX45_15670

42427. MNXR152165_c3
   MNXM1 + MNXM1101474 + MNXM1106065 → MNXM11 + MNXM1104702  (cytosol_3)
   Genes: HLX45_14035

42428. MNXR152254_c3
   MNXM1104702 → MNXM1104754  (cytosol_3)
   Genes: HLX45_02665 or HLX45_03355 or HLX45_12335

42429. MNXR152254_c3_r
   MNXM1104754 → MNXM1104702  (cytosol_3)
   Genes: HLX45_02665 or HLX45_03355 or HLX45_12335

42430. MNXR152257_c3
   H2O + MNXM1104702 → 2 MNXM1 + MNXM1104823 + MNXM1106068  (cytosol_3)
   Genes: HLX45_03705 or HLX45_09435

42431. MNXR145962_c3
   MNXM1106068 → MNXM1105858  (cytosol_3)
   Genes: HLX45_11095

42432. MNXR191107_c3
   MNXM1105858 → MNXM1105856  (cytosol_3)
   Genes: HLX45_11050

42433. MNXR191105_c3
   MNXM5 + MNXM1105856 → MNXM1 + MNXM738702 + MNXM1104491  (cytosol_3)
   Genes: HLX45_05800

42434. MNXR192434_c3_r
   MNXM1 + MNXM738702 + MNXM1104491 → MNXM5 + MNXM1105858  (cytosol_3)
   Genes: HLX45_05800

42435. MNXR157504_c3
   MNXM1105858 → MNXM1105855  (cytosol_3)

42436. MNXR192435_c3
   MNXM5 + MNXM1105855 → MNXM1 + MNXM738702 + MNXM1104491  (cytosol_3)
   Genes: HLX45_05800

42437. MNXR191105_c3_r
   MNXM1 + MNXM738702 + MNXM1104491 → MNXM5 + MNXM1105856  (cytosol_3)
   Genes: HLX45_05800

42438. MNXR191976_c3
   MNXM1105856 → MNXM1107898  (cytosol_3)
   Genes: HLX45_11050

42439. MNXR99077_c3
   H2O + MNXM1107898 → MNXM9 + MNXM1105810  (cytosol_3)
   Genes: HLX45_05240 or HLX45_11775 or HLX45_13720

42440. MNXR145194_c3
   MNXM3 + MNXM1105810 → MNXM1 + MNXM40333 + MNXM1107898  (cytosol_3)
   Genes: HLX45_07755

42441. MNXR144996_c3
   MNXM37 + MNXM1107898 → MNXM741173 + MNXM1104065  (cytosol_3)
   Genes: HLX45_14675

42442. MNXR115917_c3
   H2O + MNXM1104065 → MNXM729302 + MNXM1107898  (cytosol_3)
   Genes: HLX45_14330

42443. MNXR145952_c3
   MNXM3 + MNXM1107898 → MNXM1 + MNXM40333 + MNXM1106095  (cytosol_3)
   Genes: HLX45_00115

42444. MNXR147046_c3
   H2O + MNXM1106095 → MNXM9 + MNXM1107898  (cytosol_3)
   Genes: HLX45_03015 or HLX45_05240

42445. MNXR106669_c3
   MNXM9 + MNXM1107898 → H2O + MNXM280 + MNXM258  (cytosol_3)
   Genes: HLX45_08695

42446. MNXR97218_c3
   H2O + MNXM73 + MNXM258 → MNXM9 + MNXM1219  (cytosol_3)
   Genes: HLX45_02135

42447. MNXR153354_c3
   MNXM1219 → MNXM9 + MNXM736874  (cytosol_3)
   Genes: HLX45_05085

42448. MNXR153359_c3
   MNXM736874 → H2O + MNXM611  (cytosol_3)
   Genes: HLX45_11465 or HLX45_11625

42449. MNXR104378_c3
   MNXM1 + MNXM738702 + MNXM611 → MNXM5 + MNXM602  (cytosol_3)
   Genes: HLX45_05105

42450. MNXR188818_c3
   H2O + MNXM5 + MNXM735171 → MNXM1 + MNXM738702 + MNXM20 + MNXM1106164  (cytosol_3)
   Genes: HLX45_01320 or HLX45_07520

42451. MNXR188332_c3
   MNXM1106164 → MNXM1106165  (cytosol_3)
   Genes: HLX45_11000

42452. MNXR188332_c3_r
   MNXM1106165 → MNXM1106164  (cytosol_3)
   Genes: HLX45_11000

42453. MNXR146630_c3
   MNXM3 + MNXM1106164 + MNXM741612 → MNXM1 + MNXM9 + MNXM40333 + MNXM739165  (cytosol_3)
   Genes: HLX45_00990

42454. MNXR144949_c3
   MNXM1 + MNXM738702 + MNXM1108073 → MNXM5 + MNXM9 + MNXM739945  (cytosol_3)
   Genes: HLX45_00040

42455. MNXR147145_c3
   H2O + MNXM5 + MNXM739946 → 2 MNXM1 + MNXM738702 + MNXM727604  (cytosol_3)
   Genes: HLX45_06820 or HLX45_07510

42456. MNXR100291_c3
   MNXM1 + MNXM738702 + MNXM20 + MNXM37 → MNXM5 + 2 MNXM741173  (cytosol_3)
   Genes: HLX45_01365 and HLX45_01370

42457. MNXR147171_c3
   MNXM5 + MNXM727276 + MNXM1017 → MNXM1 + MNXM738702 + MNXM1104300  (cytosol_3)
   Genes: HLX45_04305

42458. MNXR153111_c3_r
   MNXM1 + MNXM10 + MNXM1104300 → MNXM8 + MNXM727276 + MNXM1017  (cytosol_3)
   Genes: HLX45_04305

42459. MNXR95755_c3
   H2O + MNXM8 + MNXM1017 → 2 MNXM1 + MNXM10 + MNXM458  (cytosol_3)
   Genes: HLX45_02140

42460. MNXR149066_c3
   MNXM1 + MNXM10 + MNXM728591 → MNXM8 + MNXM728540  (cytosol_3)
   Genes: HLX45_06040 or HLX45_07415 or HLX45_07695 or HLX45_08895 or HLX45_09665 or HLX45_12545 or HLX45_12970 or HLX45_14965 or HLX45_02620

42461. MNXR149073_c3
   MNXM1 + MNXM728540 + MNXM731940 → MNXM13 + MNXM728595 + MNXM740696  (cytosol_3)
   Genes: HLX45_06040 or HLX45_07415 or HLX45_07695 or HLX45_08895 or HLX45_09665 or HLX45_12545 or HLX45_12970 or HLX45_14965 or HLX45_05275 or HLX45_05280

42462. MNXR152656_c3
   MNXM1 + MNXM738702 + MNXM728595 → MNXM5 + MNXM728731  (cytosol_3)
   Genes: HLX45_06040 or HLX45_07415 or HLX45_07695 or HLX45_08895 or HLX45_09665 or HLX45_12545 or HLX45_12970 or HLX45_14965 or HLX45_04935

42463. MNXR106904_c3
   H2O + MNXM5 + MNXM577 → 2 MNXM1 + MNXM738702 + MNXM164  (cytosol_3)
   Genes: HLX45_13045

42464. MNXR100566_c3
   MNXM811 + MNXM164 → MNXM11 + MNXM2195  (cytosol_3)

42465. MNXR102201_c3
   MNXM1 + MNXM2195 → MNXM13 + MNXM1886  (cytosol_3)

42466. MNXR102203_c3
   0.5 MNXM735438 + MNXM1886 → MNXM1635  (cytosol_3)
   Genes: HLX45_08520

42467. MNXR109272_c3
   MNXM1 + MNXM738702 + MNXM735438 + MNXM1886 → H2O + MNXM5 + MNXM1635  (cytosol_3)
   Genes: HLX45_08520

42468. MNXR100336_c3
   MNXM5 + MNXM732052 → MNXM1 + MNXM738702 + MNXM392  (cytosol_3)
   Genes: HLX45_07365

42469. MNXR145076_c3
   MNXM1 + MNXM738702 + MNXM731032 → MNXM5 + MNXM1453 + MNXM90886  (cytosol_3)
   Genes: HLX45_06375

42470. MNXR99850_c3
   MNXM1453 → MNXM405  (cytosol_3)
   Genes: HLX45_10650

42471. MNXR103095_c3
   2 MNXM405 → 2 H2O + MNXM1 + MNXM554  (cytosol_3)
   Genes: HLX45_10655

42472. MNXR188177_c3
   H2O + MNXM1 + MNXM1103553 → MNXM729302 + MNXM1102152  (cytosol_3)
   Genes: none (spontaneous)

42473. MNXR188541_c3
   H2O + MNXM1102152 → MNXM1 + MNXM11 + MNXM1104385  (cytosol_3)
   Genes: HLX45_06435

42474. MNXR188525_c3
   H2O + MNXM1104385 → MNXM9 + MNXM1103769  (cytosol_3)
   Genes: HLX45_06600

42475. MNXR188726_c3
   MNXM9 + MNXM1103769 → MNXM174 + MNXM1103205  (cytosol_3)
   Genes: HLX45_12665

42476. MNXR111790_c3
   MNXM1103205 + MNXM1993 → MNXM9 + MNXM6921  (cytosol_3)
   Genes: HLX45_00865

42477. MNXR111792_c3
   MNXM3 + MNXM6921 → MNXM40333 + MNXM6123  (cytosol_3)
   Genes: HLX45_03910

42478. MNXR146314_c3
   MNXM40333 + MNXM741334 → H2O + MNXM735047 + MNXM729076  (cytosol_3)
   Genes: HLX45_02905 or HLX45_13475 or (HLX45_11180 and HLX45_13475)

42479. MNXR101940_c3
   MNXM3 + MNXM735047 → MNXM40333 + MNXM286  (cytosol_3)
   Genes: HLX45_02810

42480. MNXR95454_c3
   MNXM286 + MNXM432 → 2 MNXM735047  (cytosol_3)
   Genes: HLX45_07935

42481. MNXR97145_c3
   MNXM1 + MNXM73 + MNXM735047 → MNXM23 + MNXM286  (cytosol_3)
   Genes: HLX45_00110

42482. MNXR104504_c3
   MNXM23 + MNXM737787 → MNXM1105732 + MNXM392  (cytosol_3)
   Genes: HLX45_15850

42483. MNXR96100_c3
   MNXM1105732 + MNXM46 → MNXM23 + MNXM1108206  (cytosol_3)
   Genes: HLX45_15850

42484. MNXR96085_c3
   MNXM3 + MNXM1108206 → MNXM40333 + MNXM1177  (cytosol_3)
   Genes: HLX45_02030 or HLX45_05060 or HLX45_09045

42485. MNXR96039_c3
   MNXM1 + MNXM738702 + MNXM1177 → MNXM5 + MNXM9 + MNXM361  (cytosol_3)
   Genes: HLX45_02025

42486. MNXR100734_c3
   MNXM1 + MNXM738702 + MNXM361 → MNXM5 + MNXM353  (cytosol_3)
   Genes: HLX45_08480

42487. MNXR100737_c3
   MNXM3 + MNXM353 → MNXM1 + MNXM40333 + MNXM1334  (cytosol_3)
   Genes: HLX45_08470

42488. MNXR104846_c3
   H2O + MNXM1334 → MNXM9 + MNXM142  (cytosol_3)
   Genes: HLX45_08475

42489. MNXR104714_c3
   MNXM142 → MNXM729302 + MNXM159  (cytosol_3)
   Genes: HLX45_09035

42490. MNXR188559_c3
   MNXM727276 + MNXM159 → MNXM1106156 + MNXM39  (cytosol_3)
   Genes: HLX45_14180

42491. MNXR105195_c3
   MNXM1104266 + MNXM1106156 → MNXM727276 + MNXM147794  (cytosol_3)
   Genes: HLX45_09640 or HLX45_11805

42492. MNXR105195_c3_r
   MNXM727276 + MNXM147794 → MNXM1104266 + MNXM1106156  (cytosol_3)
   Genes: HLX45_09640 or HLX45_11805

42493. MNXR147175_c3
   MNXM1104266 + MNXM458 → MNXM26 + MNXM1104300  (cytosol_3)
   Genes: HLX45_06810

42494. MNXR147171_c3_r
   MNXM1 + MNXM738702 + MNXM1104300 → MNXM5 + MNXM727276 + MNXM1017  (cytosol_3)
   Genes: HLX45_04305

42495. MNXR153111_c3
   MNXM8 + MNXM727276 + MNXM1017 → MNXM1 + MNXM10 + MNXM1104300  (cytosol_3)
   Genes: HLX45_04305

42496. MNXR149056_c3
   MNXM1 + MNXM10 + MNXM728716 → MNXM8 + MNXM728621  (cytosol_3)
   Genes: HLX45_06040 or HLX45_07415 or HLX45_07695 or HLX45_08895 or HLX45_09665 or HLX45_12545 or HLX45_12970 or HLX45_14965 or HLX45_02620

42497. MNXR149063_c3
   MNXM1 + MNXM728621 + MNXM731940 → MNXM13 + MNXM728611 + MNXM740696  (cytosol_3)
   Genes: HLX45_06040 or HLX45_07415 or HLX45_07695 or HLX45_08895 or HLX45_09665 or HLX45_12545 or HLX45_12970 or HLX45_14965 or HLX45_05275 or HLX45_05280

42498. MNXR152680_c3_r
   MNXM1 + MNXM738702 + MNXM728611 → MNXM5 + MNXM725897  (cytosol_3)
   Genes: HLX45_06040 or HLX45_07415 or HLX45_07695 or HLX45_08895 or HLX45_09665 or HLX45_12545 or HLX45_12970 or HLX45_14965 or HLX45_04935

42499. MNXR106982_c3
   H2O + MNXM5 + MNXM371 → 2 MNXM1 + MNXM738702 + MNXM217  (cytosol_3)
   Genes: HLX45_13045

42500. MNXR145141_c3
   H2O + MNXM1 + MNXM733114 → MNXM729302 + MNXM174  (cytosol_3)
   Genes: HLX45_07820

42501. MNXR188487_c3
   MNXM3 + MNXM729302 + MNXM1103300 → MNXM1 + MNXM8 + MNXM11 + MNXM728294  (cytosol_3)
   Genes: HLX45_03850 or HLX45_04335

42502. MNXR158068_c3
   4 MNXM1 + MNXM1105912 → H2O + MNXM1092738  (cytosol_3)
   Genes: HLX45_09630

42503. MNXR145290_c3
   MNXM1 + MNXM1455 → H2O + MNXM13 + MNXM730763  (cytosol_3)
   Genes: HLX45_07005

42504. MNXR146413_c3
   MNXM737787 + MNXM730763 → H2O + MNXM739945 + MNXM741553  (cytosol_3)
   Genes: HLX45_06990 or HLX45_06995 or (HLX45_06990 and HLX45_06995)

42505. MNXR146192_c3
   MNXM37 + MNXM145 + MNXM739945 → 3 H2O + MNXM1 + MNXM9 + MNXM741173 + MNXM161  (cytosol_3)
   Genes: HLX45_06980

42506. MNXR103368_c3
   H2O + MNXM161 → MNXM9 + MNXM311  (cytosol_3)
   Genes: HLX45_10215 or HLX45_11775

42507. MNXR103361_c3
   MNXM3 + MNXM311 → MNXM1 + MNXM40333 + MNXM161  (cytosol_3)
   Genes: HLX45_10995

42508. MNXR188257_c3
   MNXM1 + MNXM738702 + MNXM1102163 → MNXM5 + MNXM1105941  (cytosol_3)
   Genes: HLX45_00500

42509. MNXR189676_c3
   MNXM8 + MNXM1105941 → MNXM1 + MNXM10 + MNXM1102163  (cytosol_3)
   Genes: HLX45_00490

42510. MNXR149075_c3
   MNXM1 + MNXM10 + MNXM733433 → MNXM8 + MNXM728618  (cytosol_3)
   Genes: HLX45_06040 or HLX45_07415 or HLX45_07695 or HLX45_08895 or HLX45_09665 or HLX45_12545 or HLX45_12970 or HLX45_14965 or HLX45_02620

42511. MNXR149081_c3
   MNXM1 + MNXM728618 + MNXM731940 → MNXM13 + MNXM728599 + MNXM740696  (cytosol_3)
   Genes: HLX45_06040 or HLX45_07415 or HLX45_07695 or HLX45_08895 or HLX45_09665 or HLX45_12545 or HLX45_12970 or HLX45_14965 or HLX45_05275 or HLX45_05280

42512. MNXR152659_c3_r
   MNXM1 + MNXM738702 + MNXM728599 → MNXM5 + MNXM733306  (cytosol_3)
   Genes: HLX45_06040 or HLX45_07415 or HLX45_07695 or HLX45_08895 or HLX45_09665 or HLX45_12545 or HLX45_12970 or HLX45_14965 or HLX45_04935

42513. MNXR146762_c3
   MNXM5 + MNXM737068 → MNXM1 + MNXM738702 + MNXM169454  (cytosol_3)
   Genes: HLX45_01320 or HLX45_07520

42514. MNXR146751_c3
   MNXM169454 → MNXM731281  (cytosol_3)

42515. MNXR146759_c3
   MNXM3 + MNXM731281 → MNXM1 + MNXM40333 + MNXM186  (cytosol_3)
   Genes: HLX45_11900

42516. MNXR160833_c3
   MNXM9 + MNXM186 → H2O + MNXM280 + MNXM739945  (cytosol_3)
   Genes: HLX45_08695

42517. MNXR95427_c3
   H2O + MNXM280 → MNXM1 + MNXM9 + MNXM26  (cytosol_3)
   Genes: HLX45_12950

42518. MNXR145320_c3
   MNXM1 + MNXM738702 + MNXM726902 → MNXM5 + MNXM1202  (cytosol_3)
   Genes: HLX45_09030

42519. MNXR190908_c3
   MNXM1202 → H2O + MNXM1103447  (cytosol_3)
   Genes: HLX45_02395

42520. MNXR160174_c3
   4 MNXM1 + MNXM8 + MNXM727276 + MNXM1103447 → MNXM10 + MNXM13 + MNXM1093322  (cytosol_3)

42521. MNXR159546_c3
   MNXM1105936 + MNXM1093322 → 4 MNXM1 + MNXM1105762 + MNXM1104649  (cytosol_3)
   Genes: HLX45_01430 or HLX45_08855

42522. MNXR125514_c3
   H2O + MNXM1 + MNXM1104649 → MNXM10007  (cytosol_3)
   Genes: HLX45_12980

42523. MNXR124968_c3
   MNXM8 + MNXM10007 → 2 MNXM1 + MNXM10 + MNXM1104585  (cytosol_3)

42524. MNXR149092_c3
   MNXM1 + MNXM10 + MNXM728711 → MNXM8 + MNXM728536  (cytosol_3)
   Genes: HLX45_06040 or HLX45_07415 or HLX45_07695 or HLX45_08895 or HLX45_09665 or HLX45_12545 or HLX45_12970 or HLX45_14965 or HLX45_02620

42525. MNXR147399_c3
   H2O + MNXM728536 → MNXM108 + MNXM740696  (cytosol_3)
   Genes: HLX45_02430

42526. MNXR191008_c3
   MNXM3 + MNXM108 + MNXM727276 → MNXM11 + MNXM728294 + MNXM1106160  (cytosol_3)
   Genes: HLX45_06040 or HLX45_12970 or HLX45_13110

42527. MNXR190986_c3
   H2O + MNXM1106160 → MNXM1 + MNXM108 + MNXM727276  (cytosol_3)

42528. MNXR153509_c3
   7 H2O + 7 MNXM8 + MNXM3 + MNXM108 + 8 MNXM727276 + 7 MNXM1105936 → 7 MNXM1 + 7 MNXM10 + MNXM11 + MNXM728294 + 8 MNXM1104266 + 7 MNXM1105762  (cytosol_3)
   Genes: HLX45_10935

42529. MNXR135020_c3
   MNXM1 + MNXM10 + MNXM12236 → MNXM8 + MNXM89812  (cytosol_3)
   Genes: HLX45_03105 and HLX45_05455 or HLX45_05470 and HLX45_06115 or HLX45_11895

42530. MNXR95708_c3
   MNXM8 + MNXM729800 → MNXM1 + MNXM10 + MNXM736417  (cytosol_3)
   Genes: HLX45_07550 or HLX45_11995

42531. MNXR147290_c3
   MNXM1 + MNXM10 + MNXM162559 → MNXM8 + MNXM729096  (cytosol_3)
   Genes: HLX45_02620

42532. MNXR95728_c3
   MNXM8 + MNXM3230 → MNXM1 + MNXM10 + MNXM1017  (cytosol_3)
   Genes: HLX45_04325 or HLX45_07550

42533. MNXR95728_c3_r
   MNXM1 + MNXM10 + MNXM1017 → MNXM8 + MNXM3230  (cytosol_3)
   Genes: HLX45_04325 or HLX45_07550

42534. MNXR95732_c3
   H2O + MNXM8 + MNXM736417 → 2 MNXM1 + MNXM10 + MNXM39  (cytosol_3)
   Genes: HLX45_02140 or HLX45_04315

42535. MNXR144432_c3
   MNXM1 + MNXM10 + MNXM723089 → MNXM8 + MNXM13204  (cytosol_3)
   Genes: HLX45_03105 or HLX45_11895 and HLX45_05455 or HLX45_05470 and HLX45_06115

42536. MNXR152946_c3
   H2O + MNXM8 + MNXM473 → 2 MNXM1 + MNXM10 + MNXM737265  (cytosol_3)
   Genes: HLX45_01400 or HLX45_13045

42537. MNXR133773_c3
   MNXM1 + MNXM10 + MNXM740100 → MNXM8 + MNXM376  (cytosol_3)
   Genes: HLX45_11895

42538. MNXR95744_c3
   H2O + MNXM8 + MNXM518 → 2 MNXM1 + MNXM10 + MNXM383  (cytosol_3)
   Genes: HLX45_01400 or HLX45_13045

42539. MNXR150064_c3
   MNXM1 + MNXM10 + MNXM728719 → MNXM8 + MNXM6439  (cytosol_3)
   Genes: HLX45_02620

42540. MNXR150166_c3
   H2O + MNXM6439 → MNXM1 + MNXM236 + MNXM740696  (cytosol_3)

42541. MNXR188301_c3
   23 MNXM1 + 16 MNXM738702 + MNXM1104266 + 8 MNXM1106093 → 7 H2O + 16 MNXM5 + MNXM236 + 8 MNXM13 + 9 MNXM727276  (cytosol_3)
   Genes: (HLX45_02620 and HLX45_04935 and HLX45_04940 and HLX45_05275 and HLX45_05280) or (HLX45_04935 and HLX45_04940 and HLX45_05280 and HLX45_12910 and HLX45_15690)

42542. MNXR190231_c3
   MNXM3 + MNXM236 + MNXM727276 → MNXM1 + MNXM11 + MNXM728294 + MNXM1104352  (cytosol_3)
   Genes: HLX45_05390 or HLX45_06040 or HLX45_07695 or HLX45_08895 or HLX45_09665 or HLX45_10280 or HLX45_12970 or HLX45_14965 or HLX45_15585

42543. MNXR152841_c3
   MNXM1 + MNXM735438 + MNXM1104352 → MNXM732620 + MNXM1104783  (cytosol_3)
   Genes: HLX45_08855

42544. MNXR135910_c3_r
   MNXM1104783 → MNXM1105956  (cytosol_3)
   Genes: HLX45_11790 or HLX45_12285

42545. MNXR190956_c3_r
   H2O + MNXM1104783 → MNXM1103315  (cytosol_3)
   Genes: HLX45_11790 or HLX45_12285

42546. MNXR190956_c3
   MNXM1103315 → H2O + MNXM1104783  (cytosol_3)
   Genes: HLX45_11790 or HLX45_12285

42547. MNXR188212_c3
   MNXM8 + MNXM1103315 → MNXM1 + MNXM10 + MNXM1104572  (cytosol_3)
   Genes: HLX45_01695 or HLX45_06475 or HLX45_06805

42548. MNXR135777_c3
   MNXM1 + MNXM10 + MNXM5959 → MNXM8 + MNXM5679  (cytosol_3)
   Genes: HLX45_02620

42549. MNXR135712_c3
   MNXM1 + MNXM731940 + MNXM5679 → MNXM13 + MNXM740696 + MNXM6838  (cytosol_3)
   Genes: HLX45_05280

42550. MNXR94945_c3
   MNXM1 + MNXM738702 + MNXM6838 → MNXM5 + MNXM5390  (cytosol_3)
   Genes: HLX45_04935

42551. MNXR94880_c3
   MNXM5390 → H2O + MNXM5960  (cytosol_3)
   Genes: HLX45_12910

42552. MNXR135779_c3
   MNXM1 + MNXM10 + MNXM5960 → MNXM8 + MNXM1469  (cytosol_3)
   Genes: HLX45_02620

42553. MNXR135713_c3
   MNXM1 + MNXM731940 + MNXM1469 → MNXM13 + MNXM740696 + MNXM6839  (cytosol_3)
   Genes: HLX45_05280

42554. MNXR94947_c3
   MNXM1 + MNXM738702 + MNXM6839 → MNXM5 + MNXM6556  (cytosol_3)
   Genes: HLX45_04935

42555. MNXR107158_c3
   MNXM5 + MNXM740330 → MNXM1 + MNXM738702 + MNXM461  (cytosol_3)
   Genes: HLX45_01320 or HLX45_07520

42556. MNXR100915_c3
   22 MNXM1 + 15 MNXM738702 + MNXM1104266 + 8 MNXM1106093 → 7 H2O + 15 MNXM5 + MNXM1107708 + 8 MNXM13 + 9 MNXM727276  (cytosol_3)
   Genes: (HLX45_02620 and HLX45_04935 and HLX45_04940 and HLX45_05275 and HLX45_05280) or (HLX45_04935 and HLX45_04940 and HLX45_05280 and HLX45_12910 and HLX45_15690)

42557. MNXR192036_c3
   MNXM5 + MNXM736685 → MNXM1 + MNXM738702 + MNXM1137670  (cytosol_3)
   Genes: HLX45_01320 or HLX45_07520

42558. MNXR191953_c3
   MNXM3 + MNXM1137670 → MNXM1 + MNXM40333 + MNXM1105858  (cytosol_3)
   Genes: HLX45_09720 or HLX45_13730

42559. MNXR195425_c3
   H2O + MNXM1105858 → MNXM9 + MNXM1137670  (cytosol_3)
   Genes: HLX45_11775 or HLX45_13720

42560. MNXR134274_c3_r
   MNXM1137670 → MNXM1105026  (cytosol_3)
   Genes: HLX45_12345

42561. MNXR134274_c3
   MNXM1105026 → MNXM1137670  (cytosol_3)
   Genes: HLX45_12345

42562. MNXR191970_c3_r
   MNXM1105858 + MNXM1137670 → H2O + MNXM1104316  (cytosol_3)

42563. MNXR191970_c3
   H2O + MNXM1104316 → MNXM1105858 + MNXM1137670  (cytosol_3)

42564. MNXR195411_c3
   MNXM1105858 → MNXM1137717  (cytosol_3)

42565. MNXR195408_c3
   H2O + MNXM1137717 → MNXM9 + MNXM1105941  (cytosol_3)
   Genes: HLX45_13830

42566. MNXR189677_c3
   MNXM8 + MNXM1105941 → MNXM1 + MNXM10 + MNXM1102164  (cytosol_3)
   Genes: HLX45_00490 or HLX45_00490

42567. MNXR135781_c3
   MNXM1 + MNXM10 + MNXM728711 → MNXM8 + MNXM728537  (cytosol_3)
   Genes: HLX45_02620

42568. MNXR135714_c3
   MNXM1 + MNXM731940 + MNXM728537 → MNXM13 + MNXM740696 + MNXM3491  (cytosol_3)
   Genes: HLX45_05280

42569. MNXR152668_c3
   MNXM1 + MNXM738702 + MNXM3491 → MNXM5 + MNXM735183  (cytosol_3)
   Genes: HLX45_04935

42570. MNXR145250_c3
   MNXM5 + MNXM1103903 → MNXM1 + MNXM738702 + MNXM730402  (cytosol_3)
   Genes: HLX45_01320 or HLX45_07520